# Cardiolipin Biosynthesis CL(16:0/18:2(9Z,11Z)/16:1(9Z)/16:1(9Z)) (SMP0206345)

Organism: Homo sapiens
Category: Metabolite Pathway / Metabolic

## Reactions among these elements
1. Dihydroxyacetone phosphate + NADH => Glycerol 3-phosphate + NAD; catalyst: Glycerol-3-phosphate dehydrogenase [NAD(+)], cytoplasmic (GPD1)

## Proteins
Glycerol-3-phosphate dehydrogenase [NAD(+)], cytoplasmic (GPD1, P21695); 1-Acyl-sn-glycerol-3-phosphate acyltransferase epsilon (AGPAT5, Q9NUQ2); Phosphatidate cytidylyltransferase 2 (CDS2, O95674); CDP-diacylglycerol--glycerol-3-phosphate 3-phosphatidyltransferase, mitochondrial (PGS1, Q32NB8); Phosphatidylglycerophosphatase and protein-tyrosine phosphatase 1 (PTPMT1, Q8WUK0); Cardiolipin synthase (CRLS1, Q9UJA2); Glycerol-3-phosphate acyltransferase

## Genes in the diagram
GPAM

## Metabolites
(9Z,11Z)-Octadecadienoyl-CoA; CDP-DG(16:1(9Z)/16:1(9Z)); Coenzyme A; Cytidine monophosphate; Cytidine triphosphate; Dihydroxyacetone phosphate; Glycerol 3-phosphate; Hydrogen Ion; LysoPA(16:0/0:0); NAD; NADH; PG(16:0/16:0); Phosphate; Pyrophosphate; Water

## Summary
Cardiolipin (CL) is an important component of the inner mitochondrial membrane where it constitutes about 20% of the total lipid composition. It is essential for the optimal function of numerous enzymes that are involved in mitochondrial energy metabolism (Wikipedia). Cardiolipin biosynthesis occurs mainly in the mitochondria, but there also exists an alternative synthesis route for CDP-diacylglycerol that takes place in the endoplasmic reticulum. This second route may supplement this pathway. All membrane-localized enzymes are coloured dark green in the image. First, dihydroxyacetone phosphate (or glycerone phosphate) from glycolysis is used by the cytosolic enzyme glycerol-3-phosphate dehydrogenase [NAD(+)] to synthesize sn-glycerol 3-phosphate. Second, the mitochondrial outer membrane enzyme glycerol-3-phosphate acyltransferase esterifies an acyl-group to the sn-1 position of sn-glycerol 3-phosphate to form 1-acyl-sn-glycerol 3-phosphate (lysophosphatidic acid or LPA). Third, the enzyme 1-acyl-sn-glycerol-3-phosphate acyltransferase converts LPA into phosphatidic acid (PA or 1,2-diacyl-sn-glycerol 3-phosphate) by esterifying an acyl-group to the sn-2 position of the glycerol backbone. PA is then transferred to the inner mitochondrial membrane to continue cardiolipin synthesis. Fourth, magnesium-dependent phosphatidate cytidylyltransferase catalyzes the conversion of PA into CDP-diacylglycerol. Fifth, CDP-diacylglycerol--glycerol-3-phosphate 3-phosphatidyltransferase synthesizes phosphatidylglycerophosphate (PGP). Sixth, phosphatidylglycerophosphatase and protein-tyrosine phosphatase dephosphorylates PGP to form phosphatidylglycerol (PG). Last, cardiolipin synthase catalyzes the synthesis of cardiolipin by transferring a phosphatidyl group from a second CDP-diacylglycerol to PG. It requires a divalent metal cation cofactor.

## References
PMID 16678169, PMID 21173190, PMID 22409430, PMID 18238778, PMID 24549054, PMID 7772607, PMID 14702039, PMID 17974005